Fructose and mannose metabolism in Lactobacillus sp. HMSC066G01
Subsystem of Lactobacillus sp. HMSC066G01 (Tjmoutinho/Lactobacillus), a genome-scale metabolic model of Lactobacillus sp. HMSC066G01. It holds 11 reactions and 21 genes.
The model file names no subsystems; reactions are grouped by the subsystem or pathway that their identifiers have in BiGG, VMH, KEGG or MetaCyc, so a group may be only a fragment of its pathway.

- NADPH + H+ + L-Sorbose 1P <=> NADP + Sorbitol 6-phosphate in the cytosol. rxn02313 (EC 1.1.1.-), encoded by 1739342_._3_._peg_._1044.
- NAD + Sorbitol 6-phosphate <=> NADH + H+ + D-fructose-6-phosphate in the cytosol. D-sorbitol-6-phosphate:NAD 2-oxidoreductase (EC 1.1.1.140), encoded by 1739342_._3_._peg_._1243 or 1739342_._3_._peg_._1243.
- ATP + L-Fucose <=> ADP + H+ + L-Fucose 1-phosphate in the cytosol. ATP:6-deoxy-L-galactose 1-phosphotransferase (EC 2.7.1.52), encoded by 1739342_._3_._peg_._2038.
- ATP + D-Fructose <=> ADP + H+ + D-fructose-1-phosphate in the cytosol. ATP:D-fructose 1-phosphotransferase (EC 2.7.1.3), encoded by 1739342_._3_._peg_._2974.
- ATP + D-fructose-1-phosphate <=> ADP + H+ + D-fructose-1,6-bisphosphate in the cytosol. ATP:D-fructose-1-phosphate 6-phosphotransferase (EC 2.7.1.56), encoded by ((1739342_._3_._peg_._1244 or 1739342_._3_._peg_._2897 or 1739342_._3_._peg_._3003) and 1739342_._3_._peg_._2038) or 1739342_._3_._peg_._2911.
- D-fructose-1-phosphate <=> Glycerone-phosphate + D-Glyceraldehyde in the cytosol. D-Fructose 1-phosphate D-glyceraldehyde-3-phosphate-lyase (EC 4.1.2.13), encoded by 1739342_._3_._peg_._1051 or 1739342_._3_._peg_._1705 or 1739342_._3_._peg_._217 or 1739342_._3_._peg_._549.
- L-Rhamnulose 1-phosphate <=> Glycerone-phosphate + L-Lactaldehyde in the cytosol. L-Rhamnulose-1-phosphate lactaldehyde-lyase (EC 4.1.2.19), encoded by (1739342_._3_._peg_._1098 or 1739342_._3_._peg_._2958) or 1739342_._3_._peg_._542.
- L-Fucose <=> L-Fuculose in the cytosol. L-fucose aldose-ketose-isomerase (EC 5.3.1.25, 5.3.1.3), encoded by 1739342_._3_._peg_._1097.
- L-Rhamnose <=> L-Rhamnulose in the cytosol. L-Rhamnose ketol-isomerase (EC 5.3.1.14), encoded by 1739342_._3_._peg_._1099 or 1739342_._3_._peg_._1099.
- ATP + L-Rhamnulose <=> ADP + H+ + L-Rhamnulose 1-phosphate in the cytosol. ATP:L-rhamnulose 1-phosphotransferase (EC 2.7.1.5), encoded by (1739342_._3_._peg_._1096 or 1739342_._3_._peg_._1101) or 1739342_._3_._peg_._1037.
- D-mannose-6-phosphate <=> D-Mannose1-phosphate in the cytosol. D-Mannose 6-phosphate 1,6-phosphomutase (EC 5.4.2.8), encoded by 1739342_._3_._peg_._2707.